indole-3-acetate biosynthesis III (bacteria) in an organism or community that the file does not name
Subsystem of ER (cumbof/muODE), a genome-scale metabolic model of an organism or community that the file does not name. It holds 8 reactions and 1 gene.

reaction | equation | compartment | EC | gene rule | PMID
rxn00231_c0: Acetamide amidohydrolase | H2O + Acetamide => NH3 + Acetate | cytosol | 3.5.1.4 | CP001107_1_1016 | -
rxn01843_c0: 2-phenylacetamide amidohydrolase | H2O + H+ + 2-Phenylacetamide => NH3 + PACT | cytosol | 3.5.1.4 | CP001107_1_1016 | -
rxn02222_c0: Indole-3-acetamide amidohydrolase | H2O + Indole-3-acetamide => NH3 + Indoleacetate | cytosol | 3.5.1.4 | CP001107_1_1016 | -
rxn02275_c0: 4-Guanidinobutanamide amidohydrolase | H2O + 4-Guanidinobutanamide => NH3 + 4-Guanidinobutanoate | cytosol | 3.5.1.4 | CP001107_1_1016 | -
rxn03839_c0: AMID5 | H2O + Acrylamide => NH3 + Acrylate | cytosol | 3.5.1.4 | CP001107_1_1016 | -
rxn03869_c0: Acylamide aminohydrolase | H2O + Benzamide => NH3 + Benzoate | cytosol | 3.5.1.4 | CP001107_1_1016 | -
rxn06522_c0: Monocarboxylic acid amide amidohydrolase | H2O + Monocarboxylic acid amide => NH3 + Carboxylic acid | cytosol | 3.5.1.4 | CP001107_1_1016 | -
rxn38279_c0: Nicotinamidase | H2O + Nicotinamide => NH3 + Niacin | cytosol | 3.5.1.4 | CP001107_1_1016 | -